Pathway: Pyrimidine metabolism - Rhodopseudomonas sp. P2A-2r
KEGG pathway rhor00240
Organism: Rhodopseudomonas sp. P2A-2r (Prokaryotes > Bacteria > Alphaproteobacteria > Rhodopseudomonas)
The steps and any description are KEGG's general ones. This genome's genes are matched to them by orthology.
Only part of this genome's gene assignments is listed here.
Class: Metabolism > Nucleotide metabolism

## Pyrimidine ribonucleotide biosynthesis, UMP => UDP/UTP,CDP/CTP (module M00052, complete in this genome)
1) UMP <=> UDP. ATP + UMP <=> ADP + UDP (R00158, EC 2.7.4.22). Catalysed by uridylate kinase: pyrH (ONR75_19760).
2) UDP <=> UTP. ATP + UDP <=> ADP + UTP (R00156, EC 2.7.4.6). Catalysed by nucleoside-diphosphate kinase: ndk (ONR75_20135).
3) UTP => CTP. ATP + UTP + Ammonia <=> ADP + Orthophosphate + CTP (R00571, EC 6.3.4.2). Catalysed by CTP synthase: ONR75_19510. Alternatively: ATP + UTP + L-Glutamine + H2O <=> ADP + Orthophosphate + CTP + L-Glutamate (R00573, EC 6.3.4.2). Catalysed by CTP synthase: ONR75_19510.
4) CTP <=> CDP. ATP + CDP <=> ADP + CTP (R00570, EC 2.7.4.6). Catalysed by nucleoside-diphosphate kinase: ndk.

## De novo pyrimidine biosynthesis, glutamine (+ PRPP) => UMP (module M00051, partly present)
1) L-Glutamine => Carbamoyl phosphate. 2 ATP + L-Glutamine + HCO3- + H2O <=> 2 ADP + Orthophosphate + L-Glutamate + Carbamoyl phosphate (R00575, EC 6.3.5.5). Catalysed by carbamoyl-phosphate synthase large subunit: carB (ONR75_07070); carbamoyl-phosphate synthase small subunit: carA (ONR75_29215).
2) Carbamoyl phosphate => N-Carbamoyl-L-aspartate. Reaction R01397.
3) N-Carbamoyl-L-aspartate <=> (S)-Dihydroorotate. (S)-Dihydroorotate + H2O <=> N-Carbamoyl-L-aspartate (R01993, EC 3.5.2.3). Catalysed by dihydroorotase: ONR75_09255, ONR75_15180, ONR75_28815, ONR75_30050.
4) (S)-Dihydroorotate <=> Orotate. (S)-Dihydroorotate + Quinone <=> Orotate + Hydroquinone (R01868, EC 1.3.5.2). Catalysed by dihydroorotate dehydrogenase: ONR75_04495. Alternatively: (S)-Dihydroorotate + NAD+ <=> Orotate + H+ + NADH (R01869, EC 1.3.1.14). Catalysed by dihydroorotate dehydrogenase (NAD+) catalytic subunit: ONR75_16010.
5) Orotate + 5-Phospho-alpha-D-ribose 1-diphosphate <=> Orotidine 5'-phosphate. Orotidine 5'-phosphate + Diphosphate <=> Orotate + 5-Phospho-alpha-D-ribose 1-diphosphate (R01870, EC 2.4.2.10). Catalysed by orotate phosphoribosyltransferase: pyrE (ONR75_30285).
6) Orotidine 5'-phosphate => UMP. Orotidine 5'-phosphate <=> UMP + CO2 (R00965, EC 4.1.1.23). Catalysed by orotidine-5'-phosphate decarboxylase: pyrF (ONR75_01165).

## Pyrimidine deoxyribonucleotide biosynthesis, UDP => dTTP (module M00938, partly present)
1) UDP => dUDP. Reaction R02018.
2) dUDP <=> dUTP. ATP + dUDP <=> ADP + dUTP (R02331, EC 2.7.4.6). Catalysed by nucleoside-diphosphate kinase: ndk.
3) dUTP => dUMP. dUTP + H2O <=> dUMP + Diphosphate (R02100, EC 3.6.1.23). Catalysed by dUTP diphosphatase: dut (ONR75_00720).
4) dUMP => dTMP. dUMP + 5,10-Methylenetetrahydrofolate <=> Dihydrofolate + dTMP (R02101, EC 2.1.1.45). Catalysed by thymidylate synthase: ONR75_24435.
5) dTMP => dTDP. ATP + dTMP <=> ADP + dTDP (R02094, EC 2.7.4.9). Catalysed by dTMP kinase: tmk (ONR75_17695).
6) dTDP <=> dTTP. ATP + dTDP <=> ADP + dTTP (R02093, EC 2.7.4.6). Catalysed by nucleoside-diphosphate kinase: ndk.

## Pyrimidine degradation, uracil => beta-alanine, thymine => 3-aminoisobutanoate (module M00046, partly present)
1) Uracil <=> 5,6-Dihydrouracil. Reaction R00978 or R00977.
2) 5,6-Dihydrouracil <=> 3-Ureidopropionate. 5,6-Dihydrouracil + H2O <=> 3-Ureidopropionate (R02269, EC 3.5.2.2). Catalysed by dihydropyrimidinase: hydA (ONR75_25620).
3) 3-Ureidopropionate => beta-Alanine. 3-Ureidopropionate + H2O <=> beta-Alanine + CO2 + Ammonia (R00905, EC 3.5.1.6). Catalysed by beta-ureidopropionase / N-carbamoyl-L-amino-acid hydrolase: ONR75_04735, ONR75_22055, ONR75_28720.
4) New starting compound: Thymine <=> (R)-5,6-Dihydrothymine. Reaction R01415 or R11026.
5) (R)-5,6-Dihydrothymine <=> (R)-3-Ureidoisobutyrate. (R)-5,6-Dihydrothymine + H2O <=> (R)-3-Ureidoisobutyrate (R03055, EC 3.5.2.2). Catalysed by dihydropyrimidinase: hydA.
6) (R)-3-Ureidoisobutyrate => (R)-3-Amino-2-methylpropanoate. (R)-3-Ureidoisobutyrate + H2O <=> (R)-3-Amino-2-methylpropanoate + CO2 + Ammonia (R04666, EC 3.5.1.6). Catalysed by beta-ureidopropionase / N-carbamoyl-L-amino-acid hydrolase: ONR75_04735, ONR75_22055, ONR75_28720.

## Further reactions
3-Oxopropanoate => 3-Hydroxypropanoate. 3-Hydroxypropanoate + NADP+ <=> 3-Oxopropanoate + NADPH + H+ (R09289, EC 1.1.1.-). Catalysed by 3-hydroxy acid dehydrogenase / malonic semialdehyde reductase: ONR75_32135.
Uracil => UMP. UMP + Diphosphate <=> Uracil + 5-Phospho-alpha-D-ribose 1-diphosphate (R00966, EC 2.4.2.9). Catalysed by uracil phosphoribosyltransferase: upp (ONR75_16520).
UMP => Uridine. UMP + H2O <=> Uridine + Orthophosphate (R00963, EC 3.1.3.5). Catalysed by 5'-nucleotidase: ONR75_08275; 5'/3'-nucleotidase: surE (ONR75_19235).
dUMP => dUDP. ATP + dUMP <=> ADP + dUDP (R02098, EC 2.7.4.9). Catalysed by dTMP kinase: tmk.
dUMP => Deoxyuridine. dUMP + H2O <=> Deoxyuridine + Orthophosphate (R02102, EC 3.1.3.5, 3.1.3.89). Catalysed by 5'-nucleotidase: ONR75_08275; 5'/3'-nucleotidase: surE; 5'-nucleotidase: ONR75_11090, ONR75_28830.
Deoxyuridine <=> Uracil. Deoxyuridine + Orthophosphate <=> Uracil + 2-Deoxy-D-ribose 1-phosphate (R02484, EC 2.4.2.4). Catalysed by thymidine phosphorylase: ONR75_07000.
dTMP => Thymidine. dTMP + H2O <=> Thymidine + Orthophosphate (R01569, EC 3.1.3.5, 3.1.3.89). Catalysed by 5'-nucleotidase: ONR75_08275; 5'/3'-nucleotidase: surE; 5'-nucleotidase: ONR75_11090, ONR75_28830.
Thymidine <=> Thymine + 2-Deoxy-D-ribose 1-phosphate. Thymidine + Orthophosphate <=> Thymine + 2-Deoxy-D-ribose 1-phosphate (R01570, EC 2.4.2.4). Catalysed by thymidine phosphorylase: ONR75_07000.
dTTP => dTMP. dTTP + H2O <=> dTMP + Diphosphate (R11323, EC 3.6.1.-). Catalysed by nucleoside triphosphate pyrophosphatase: ONR75_01395.
UTP => UMP. UTP + H2O <=> UMP + Diphosphate (R00662, EC 3.6.1.-). Catalysed by nucleoside triphosphate pyrophosphatase: ONR75_01395.
CTP => CMP. CTP + H2O <=> CMP + Diphosphate (R00515, EC 3.6.1.-). Catalysed by nucleoside triphosphate pyrophosphatase: ONR75_01395.
Cytosine => Uracil. Cytosine + H2O <=> Uracil + Ammonia (R00974, EC 3.5.4.1). Catalysed by cytosine/creatinine deaminase: ONR75_29880.
CMP => Cytidine. CMP + H2O <=> Cytidine + Orthophosphate (R00511, EC 3.1.3.5). Catalysed by 5'-nucleotidase: ONR75_08275; 5'/3'-nucleotidase: surE.
CMP <=> CDP. ATP + CMP <=> ADP + CDP (R00512, EC 2.7.4.25). Catalysed by CMP/dCMP kinase: cmk (ONR75_00810).
dCDP <=> dCTP. ATP + dCDP <=> ADP + dCTP (R02326, EC 2.7.4.6). Catalysed by nucleoside-diphosphate kinase: ndk.
dCMP => dUMP. dCMP + H2O <=> dUMP + Ammonia (R01663, EC 3.5.4.12). Catalysed by dCMP deaminase: ONR75_32220.
dCMP => Deoxycytidine. dCMP + H2O <=> Deoxycytidine + Orthophosphate (R01664, EC 3.1.3.5, 3.1.3.89). Catalysed by 5'-nucleotidase: ONR75_08275; 5'/3'-nucleotidase: surE; 5'-nucleotidase: ONR75_11090, ONR75_28830.
dCMP <=> dCDP. ATP + dCMP <=> ADP + dCDP (R01665, EC 2.7.4.25). Catalysed by CMP/dCMP kinase: cmk.
2'-Deoxy-5-hydroxymethylcytidine-5'-diphosphate => 2'-Deoxy-5-hydroxymethylcytidine-5'-triphosphate. 2'-Deoxy-5-hydroxymethylcytidine-5'-diphosphate + ATP <=> 2'-Deoxy-5-hydroxymethylcytidine-5'-triphosphate + ADP (R00139, EC 2.7.4.6). Catalysed by nucleoside-diphosphate kinase: ndk.
dCTP => dUTP. dCTP + H2O <=> dUTP + Ammonia (R02325, EC 3.5.4.13). Catalysed by dCTP deaminase: ONR75_04300.
5-Methylcytosine => Thymine. 5-Methylcytosine + H2O <=> Thymine + Ammonia (R01411, EC 3.5.4.1). Catalysed by cytosine/creatinine deaminase: ONR75_29880.
2',3'-Cyclic UMP => 3'-UMP. 2',3'-Cyclic UMP + H2O <=> 3'-UMP (R03538, EC 3.1.4.16). Catalysed by 2',3'-cyclic-nucleotide 2'-phosphodiesterase: ONR75_26940.
3'-UMP => Uridine. 3'-UMP + H2O <=> Uridine + Orthophosphate (R01877, EC 3.1.3.6). Catalysed by 5'/3'-nucleotidase: surE.
2',3'-Cyclic CMP => 3'-CMP. 2',3'-Cyclic CMP + H2O <=> 3'-CMP (R03929, EC 3.1.4.16). Catalysed by 2',3'-cyclic-nucleotide 2'-phosphodiesterase: ONR75_26940.
3'-CMP => Cytidine. 3'-CMP + H2O <=> Cytidine + Orthophosphate (R02370, EC 3.1.3.6). Catalysed by 5'/3'-nucleotidase: surE.

## Modules complete in this genome
Pyrimidine ribonucleotide biosynthesis, UMP => UDP/UTP,CDP/CTP (M00052)
